One subsystem of AGORA2 Escherichia coli EC1846, a genome-scale metabolic model of Escherichia coli EC1846, version 2.01: 33 reactions and 58 genes.

1. Alditol:NADP+ 1-oxidoreductase
   Glycitol + NADP+ ⇌ Aldose + H+ + NADPH  (cytosol)
   Genes: WP_001186359.1

2. Alditol:NAD+ 1-oxidoreductase
   Glycitol + NAD+ ⇌ Aldose + H+ + NADH  (cytosol)
   Genes: WP_001186359.1

3. alpha-D-Glucose:NADP+ 1-oxidoreductase
   NADP+ + D-glucitol ⇌ D-glucose + H+ + NADPH  (cytosol)
   Genes: WP_001186359.1

4. xylose isomerase, EC 5.3.1.5
   D-glucose ⇌ D-Fructose  (cytosol)
   Genes: (ECEC1846_RS04420 or WP_001149589.1) or (WP_000789986.1 or ECEC1846_RS02015)

5. D-Fructose 2-phosphate phosphatase
   beta-D-Fructose 2-phosphate + H2O ⇌ D-Fructose + H+ + phosphate  (cytosol)
   Genes: WP_001302045.1

6. Hexokinase (D-Fructose:ATP), EC 2.7.1.1, 2.7.1.4
   ATP + D-Fructose → ADP + D-Fructose 6-phosphate + H+  (cytosol)

7. ADP:D-fructose-6-phosphate 1-phosphotransferase
   ADP + D-Fructose 6-phosphate ⇌ AMP + D-Fructose 1,6-bisphosphate + H+  (cytosol)
   Genes: WP_001300603.1 or WP_000621641.1 or ECEC1846_RS03355

8. mannitol-1-phosphate 5-dehydrogenase, EC 1.1.1.17
   D-Mannitol 1-phosphate + NAD+ ⇌ D-Fructose 6-phosphate + H+ + NADH  (cytosol)
   Genes: (ECEC1846_RS04300 or WP_000645404.1 or WP_071525045.1) or (WP_000645404.1 or ECEC1846_RS04300 or WP_071525045.1)

9. Mannose-6-Phosphate Isomerase, EC 5.3.1.8
   D-Mannose 6-phosphate ⇌ D-Fructose 6-phosphate  (cytosol)
   Genes: ECEC1846_RS12610 or ECEC1846_RS12680 or ECEC1846_RS15280 or WP_001170658.1

10. sorbitol-6-phosphate dehydrogenase, EC 1.1.1.140
   NAD+ + D-Sorbitol 6-phosphate ⇌ D-Fructose 6-phosphate + H+ + NADH  (cytosol)
   Genes: (ECEC1846_RS02040 or WP_001195421.1 or ECEC1846_RS08755) or (ECEC1846_RS02040 or WP_001195421.1 or ECEC1846_RS08755)

11. Ketohexokinase, EC 2.7.1.3
   ATP + D-Fructose → ADP + D-Fructose 1-phosphate + H+  (cytosol)
   Genes: ECEC1846_RS02275

12. D-Fructose 1-Phosphate D-Glyceraldehyde-3-Phosphate-Lyase, EC 4.1.2.13
   D-Fructose 1-phosphate ⇌ Dihydroxyacetone phosphate + D-Glyceraldehyde  (cytosol)
   Genes: (ECEC1846_RS31010 or ECEC1846_RS07625) or WP_000440791.1

13. L-fuculose 1-phosphate aldolase, EC 4.1.2.17
   L-Fuculose 1-phosphate ⇌ Dihydroxyacetone phosphate + (S)-lactaldehyde  (cytosol)
   Genes: ECEC1846_RS08275 or ECEC1846_RS06635

14. Rhamnulose-1-phosphate aldolase, EC 4.1.2.19
   L-Rhamnulose 1-phosphate ⇌ Dihydroxyacetone phosphate + (S)-lactaldehyde  (cytosol)
   Genes: WP_001179721.1 or ECEC1846_RS02645

15. Triokinase, EC 2.7.1.28
   ATP + D-Glyceraldehyde → ADP + Glyceraldehyde 3-phosphate + H+  (cytosol)
   Genes: ECEC1846_RS22490 or WP_000706350.1 or WP_001301934.1

16. alpha-D-mannosyl-3-phosphoglycerate phosphohydrolase
   2-(alpha-D-Mannosyl)-3-phosphoglycerate + H2O ⇌ H+ + 2(alpha-D-Mannosyl)-D-glycerate + phosphate  (cytosol)
   Genes: WP_001303848.1

17. ATP:erythritol 4-phosphotransferase
   ATP + Erythritol ⇌ ADP + D-Erythritol 4-phosphate  (cytosol)
   Genes: ECEC1846_RS02525 or WP_000136788.1

18. Fructose-2, 6-Bisphosphate 2-Phosphatase, EC 3.1.3.46
   beta-D-fructofuranose 2,6-bisphosphate(4-) + H2O → D-Fructose 6-phosphate + phosphate  (cytosol)
   Genes: ECEC1846_RS22685

19. L-fucose isomerase, EC 5.3.1.25
   L-fucose ⇌ L-fuculose  (cytosol)
   Genes: WP_001033899.1 or ECEC1846_RS08265

20. L-fuculokinase, EC 2.7.1.51
   ATP + L-fuculose → ADP + L-Fuculose 1-phosphate + H+  (cytosol)
   Genes: ECEC1846_RS08260 or WP_000808390.1

21. Fucokinase, EC 2.7.1.52
   ATP + L-fucose → ADP + L-Fucose 1-phosphate + H+  (cytosol)
   Genes: ECEC1846_RS11625 or WP_000091263.1

22. Hexokinase (D-Mannose:ATP), EC 2.7.1.1, 2.7.1.7
   ATP + D-Mannose → ADP + H+ + D-Mannose 6-phosphate  (cytosol)

23. Phosphomannomutase, EC 5.4.2.8
   D-Mannose 1-phosphate ⇌ D-Mannose 6-phosphate  (cytosol)
   Genes: ECEC1846_RS12615 or ECEC1846_RS12685

24. Mannose-1-Phosphate Guanylyltransferase (GDP), EC 2.7.7.22
   GDP + H+ + D-Mannose 1-phosphate → GDP-alpha-D-mannose(2-) + phosphate  (cytosol)
   Genes: (ECEC1846_RS12680 or ECEC1846_RS12610) or (ECEC1846_RS12680 or ECEC1846_RS12610)

25. GDP-D-Mannose Dehydratase, EC 4.2.1.47
   GDP-alpha-D-mannose(2-) → GDP-4-dehydro-6-deoxy-alpha-D-mannose(2-) + H2O  (cytosol)
   Genes: WP_000048190.1 or ECEC1846_RS12590 or ECEC1846_RS12665 or WP_000169624.1

26. GDP-L-Fucose Synthase, EC 1.1.1.271
   GDP-4-dehydro-6-deoxy-alpha-D-mannose(2-) + H+ + NADPH → GDP-L-fucose(2-) + NADP+  (cytosol)
   Genes: ECEC1846_RS12595 or ECEC1846_RS12670

27. Alpha-galactosidase (EC 3.2.1.22)
   H2O + mannotriose (beta-1,4) ⇌ D-Galactose + Melibiose  (cytosol)
   Genes: ECEC1846_RS01475

28. mannitol 1 phosphatase
   H2O + D-Mannitol 1-phosphate → D-Mannitol + phosphate  (cytosol)
   Genes: ECEC1846_RS19655

29. L-rhamnose isomerase, EC 5.3.1.14
   L-Rhamnose ⇌ L-Rhamnulose  (cytosol)
   Genes: (WP_001301857.1 or ECEC1846_RS02640) or (WP_001301857.1 or ECEC1846_RS02640)

30. rhamnulokinase, EC 2.7.1.5
   ATP + L-Rhamnulose → ADP + H+ + L-Rhamnulose 1-phosphate  (cytosol)
   Genes: ECEC1846_RS02635 or WP_000144081.1

31. salicylaldehyde:NAD+ oxidoreductase
   H2O + NAD+ + Salicylaldehyde ⇌ 2 H+ + NADH + Salicylic acid, o-Hydroxybenzoic acid  (cytosol)
   Genes: WP_000799956.1 or ECEC1846_RS05280

32. L-sorbose 1-phosphate reductase, EC 1.1.1.-
   NADPH + L-Sorbose 1-phosphate ⇌ NADP+ + D-Sorbitol 6-phosphate  (cytosol)
   Genes: WP_000858545.1 or ECEC1846_RS02065

33. Xylitol:NADP+ oxidoreductase, EC 1.1.1.179
   NADP+ + xylitol ⇌ H+ + NADPH + aldehydo-D-xylose  (cytosol)
   Genes: WP_001186359.1

Subsystem: Fructose and mannose metabolism